Pathway: Bacterial secretion system - Pseudomonas aeruginosa PAO1-VE2
KEGG pathway paei03070
Organism: Pseudomonas aeruginosa PAO1-VE2 (Prokaryotes > Bacteria > other Gammaproteobacteria > Pseudomonas)
The steps and any description are KEGG's general ones. This genome's genes are matched to them by orthology.
Class: Environmental Information Processing > Membrane transport

## Genes
* N296_4276: outer membrane efflux family protein [K12340]
* N296_4743: outer membrane efflux family protein [K12340]
* N296_5146: type I secretion outer membrane, TolC family protein [K12340]
* eprI (N296_1766): type III secretion apparatus needle protein [K03221]
* N296_1743: type III secretion YscO family protein [K04056]
* N296_1742: type III secretion system needle length determinant [K04057]
* N296_1748: type III secretion protein, YscX family [K04059]
* N296_1763: type III secretion outer membrane pore, YscC/HrcC family [K03219]
* N296_1745: type III secretion regulator YopN/LcrE/InvE/MxiC [K04058]
* N296_1770: type III secretion apparatus lipoprotein, YscJ/HrcJ family [K03222]
* epaP (N296_1740): type III secretion apparatus protein, YscR/HrcR family [K03226]
* N296_1739: type III secretion, HrpO family protein [K03227]
* epaR (N296_1738): type III secretion apparatus protein SpaR/YscT/HrcT [K03228]
* yscU (N296_1737): yscU [K03229]
* N296_1750: type III secretion, HrcV family protein [K03230]
* N296_1744: type III secretion apparatus H+-transporting two-sector ATPase [K03224; EC 7.4.2.8]
* epaO (N296_1741): type III secretion apparatus protein, YscQ/HrcQ family [K03225]
* N296_1772: type III secretion apparatus protein, HrpE/YscL family [K03223]
* N296_1423: bacterial type II and III secretion system family protein [K02453]
* gspD (N296_1927): type II secretion system protein D [K02453]
* gspD (N296_3214): type II secretion system protein D [K02453]
* gspD (N296_705): type II secretion system protein D [K02453]
* N296_1926: type IV pilus biogenesis family protein [K02452]
* xcpP (N296_3213): general secretion pathway protein N [K02452]
* N296_698: type IV pilus biogenesis family protein [K02452]
* N296_2757: type II secretion system (T2SS), F family protein [K02455]
* gspF (N296_3211): type II secretion system protein F [K02455]
* gspF (N296_707): type II secretion system protein F [K02455]
* N296_2755: hypothetical protein [K02456]
* gspG (N296_2756): type II secretion system protein G [K02456]
* gspG (N296_3210): type II secretion system protein G [K02456]
* gspG (N296_700): type II secretion system protein G [K02456]
* gspH (N296_3209): type II secretion system protein H [K02457]
* gspH (N296_697): type II secretion system protein H [K02457]
* N296_2754: hypothetical protein [K02458]
* gspI (N296_3208): type II secretion system protein I [K02458]
* gspI (N296_699): type II secretion system protein I [K02458]
* N296_2753: type II secretion system (T2SS), J family protein [K02459]
* gspJ (N296_3207): type II secretion system protein J [K02459]
* N296_696: hypothetical protein [K02459]
* N296_3206: type II secretion system (T2SS), K family protein [K02460]
* N296_701: type II secretion system (T2SS), K family protein [K02460]
* gspL (N296_3205): type II secretion system protein L [K02461]
* N296_3204: type II secretion system (T2SS), M family protein [K02462]
* N296_704: type II secretion system (T2SS), M family protein [K02462]
* N296_2758: type II/IV secretion system family protein [K02454; EC 7.4.2.8]
* gspE (N296_3212): type II secretion system protein E [K02454; EC 7.4.2.8]
* N296_5388: hypothetical protein [K02454; EC 7.4.2.8]
* gspE (N296_706): type II secretion system protein E [K02454; EC 7.4.2.8]
* secD (N296_3946): export membrane protein SecD [K03072]
* secF (N296_3945): export membrane protein SecF [K03074]
* secY (N296_4375): preprotein translocase, SecY subunit [K03076]
* yajC (N296_3947): preprotein translocase, YajC subunit [K03210]
* yidC (N296_5755): insertase [K03217]
* secA (N296_4548): preprotein translocase, SecA subunit [K03070; EC 7.4.2.8]
* ftsY (N296_383): signal recognition particle-docking protein FtsY [K03110]
* secB (N296_5301): protein-export chaperone SecB [K03071]
* ffh (N296_3870): signal recognition particle protein [K03106; EC 3.6.5.4]
* tatA (N296_5241): twin arginine-targeting translocase, TatA/E family protein [K03116]
* tatB (N296_5242): twin arginine-targeting protein translocase TatB [K03117]
* tatC (N296_5243): twin arginine-targeting protein translocase TatC [K03118]
* N296_101: Rhs element Vgr family protein [K11904]
* N296_1553: Rhs element Vgr family protein [K11904]
* N296_2446: Rhs element Vgr family protein [K11904]
* N296_268: Rhs element Vgr family protein [K11904]
* N296_2767: Rhs element Vgr family protein [K11904]
* N296_3410: Rhs element Vgr family protein [K11904]
* N296_3609: Rhs element Vgr family protein [K11904]
* N296_5263: Rhs element Vgr family protein [K11904]
* N296_5446: Rhs element Vgr family protein [K11904]
* N296_97: Rhs element Vgr family protein [K11904]
* hcpC (N296_1554): major exported protein [K11903]
* N296_2441: hypothetical protein [K11903]
* hcpC (N296_269): major exported protein [K11903]
* hcpC (N296_5447): major exported protein [K11903]
* hcp1 (N296_91): protein hcp1 [K11903]
* N296_1712: type VI secretion lipofamily protein [K11906]
* N296_86: type VI secretion lipofamily protein [K11906]
* N296_1715: intracellular multiplication and macrophage-killing family protein [K11891]
* N296_2435: hypothetical protein [K11891]
* N296_83: intracellular multiplication and macrophage-killing family protein [K11891]
* N296_1714: type IV/VI secretion system, DotU family domain protein [K11892]
* N296_2436: type IV/VI secretion system, DotU family domain protein [K11892]
* N296_84: type VI secretion system OmpA/MotB family protein [K11892]
* clpV (N296_1708): type VI secretion ATPase, ClpV1 family [K11907]
* clpV (N296_2445): type VI secretion ATPase, ClpV1 family [K11907]
* clpV (N296_96): type VI secretion ATPase, ClpV1 family [K11907]
* N296_80: phosphotransferase enzyme family protein [K11912; EC 2.7.11.1]
* N296_87: FHA domain protein [K11913]
* N296_1716: stage II sporulation E family protein [K11915; EC 3.1.3.16]
* N296_81: stage II sporulation E family protein [K11915; EC 3.1.3.16]
